ModelinRefCondition_acglu (SystemsBioinformatics/cbmpy): Reactions with no subsystem
Organism: an organism or community that the file does not name
47 reactions.

1. BiomassLipid
   0.13211 Digalactosyl-diacylglycerol(n-C16) + 0.009757 Digalactosyl-diacylglycerol(n-C16_1) + 0.00226 Digalactosyl-diacylglycerol(n-C18_0) + 0.002953 Digalactosyl-diacylglycerol(n-C18_1) + 0.002953 Digalactosyl-diacylglycerol(n-C18_1) + 0.033727 Digalactosyl-diacylglycerol(n-C18_2) + 0.073361 Digalactosyl-diacylglycerol(n-C18_3) + 0.000963 Digalactosyl-diacylglycerol(n-C18_3) + 0.00398 Digalactosyl-diacylglycerol(n-C18_4) + 0.192938 1,2-Diacyl-3-beta-D-galactosyl-sn-glycerol (n-C16) + 0.01123 1,2-Diacyl-3-beta-D-galactosyl-sn-glycerol (n-C16_1) + 0.000497 1,2-Diacyl-3-beta-D-galactosyl-sn-glycerol (n-C18_0) + 0.004602 1,2-Diacyl-3-beta-D-galactosyl-sn-glycerol (n-C18_1) + 0.004602 1,2-Diacyl-3-beta-D-galactosyl-sn-glycerol (n-C18_1) + 0.061434 1,2-Diacyl-3-beta-D-galactosyl-sn-glycerol (n-C18_2) + 0.091587 1,2-Diacyl-3-beta-D-galactosyl-sn-glycerol (n-C18_3) + 0.00046 1,2-Diacyl-3-beta-D-galactosyl-sn-glycerol (n-C18_3) + 0.002761 1,2-Diacyl-3-beta-D-galactosyl-sn-glycerol (n-C18_4) + 0.05087 Phosphatidylglycerol (dihexadecanoyl, n-C16_0) + 0.000867 Phosphatidylglycerol (dihexadec-9-enoyl, n-C16_1) + 0.001744 Phosphatidylglycerol (dioctadecanoyl, n-C18_0) + 0.003246 Phosphatidylglycerol (dioctadec-9-enoyl, n-C18_1) + 0.003246 Phosphatidylglycerol (dioctadec-enoyl, n-C18_1) + 0.032967 Phosphatidylglycerol (dioctadec-9-12-dienoyl, n-C18_2) + 6e-06 Phosphatidylglycerol (dioctadec-6-9-12-trienoyl, n-C18_3) + 0.008236 Phosphatidylglycerol (dioctadec-9-12-15-trienoyl, n-C18_3) + 6e-06 Phosphatidylglycerol (dioctadec-6-9-12-15-tetraenoyl, n-C18_4) + 0.151958 Sulfoquinovosyldiacylglycerol (n-C16_0) + 0.017555 Sulfoquinovosyldiacylglycerol (n-C16_1) + 0.003336 Sulfoquinovosyldiacylglycerol (n-C18_0) + 0.01952 Sulfoquinovosyldiacylglycerol (n-C18_1) + 0.01952 Sulfoquinovosyldiacylglycerol (n-C18_1) + 0.051887 Sulfoquinovosyldiacylglycerol (n-C18_2) + 0.001606 Sulfoquinovosyldiacylglycerol (n-C18_3) + 0.002224 Sulfoquinovosyldiacylglycerol (n-C18_3) + 6e-06 Sulfoquinovosyldiacylglycerol (n-C18_4) -> Biomass Lipid  (cytosol)

2. BiomassMixo
   4.60008 Biomass Protein [cytosol] + 0.100827 Biomass DNA [cytosol] + 0.530238 Biomass RNA [cytosol] + 0.025228 Biomass Peptidoglycan [periplasm] + 0.025228 Biomass LPS [cytosol] + 0.157195 Biomass Lipid [cytosol] + 0.0684302 Biomass Soluble Pool [cytosol] + 0.232742 Biomass Ion [cytosol] + 0.0109472 Biomass Pigment [cytosol] + 16.8801 ATP [cytosol] + 12.28 H2O [cytosol] -> 16.8801 ADP [cytosol] + 16.8801 H+ [cytosol] + 16.8725 Phosphate [cytosol]

3. BiomassHetero
   4.60008 Biomass Protein [cytosol] + 0.100827 Biomass DNA [cytosol] + 0.530238 Biomass RNA [cytosol] + 0.025228 Biomass Peptidoglycan [periplasm] + 0.025228 Biomass LPS [cytosol] + 0.157195 Biomass Lipid [cytosol] + 0.0684302 Biomass Soluble Pool [cytosol] + 0.232742 Biomass Ion [cytosol] + 0.0109472 Biomass Pigment [cytosol] + 17.7001 ATP [cytosol] + 13.1 H2O [cytosol] -> 17.7001 ADP [cytosol] + 17.7001 H+ [cytosol] + 17.6925 Phosphate [cytosol]

4. BiomassAuto
   4.60008 Biomass Protein [cytosol] + 0.100827 Biomass DNA [cytosol] + 0.530238 Biomass RNA [cytosol] + 0.025228 Biomass Peptidoglycan [periplasm] + 0.025228 Biomass LPS [cytosol] + 0.157195 Biomass Lipid [cytosol] + 0.0684302 Biomass Soluble Pool [cytosol] + 0.232742 Biomass Ion [cytosol] + 0.0109472 Biomass Pigment [cytosol] + 0.21031 Biomass Glycogen [cytosol] + 31.8401 ATP [cytosol] + 27.24 H2O [cytosol] -> 31.8401 ADP [cytosol] + 31.8401 H+ [cytosol] + 31.8325 Phosphate [cytosol]

5. BiomassGlycogen
   Glycogen -> Biomass Glycogen  (cytosol)

6. DNA (cytosine-5-)-methyltransferase (DNAMT_syn)
   S-Adenosyl-L-methionine + DNA -> H+ + S-Adenosyl-L-homocysteine + DNA 5-methylcytosine  (cytosol)

7. hydroxypyruvate reductase (NADH) (HPYRR2_syn)
   H+ + NADH + Hydroxypyruvate -> NAD+ + (R)-Glycerate  (cytosol)

8. aldehyde dehydrogenase (acetaldehyde, NAD) (ALDD2xr)
   NAD+ + H2O + Acetaldehyde <-> 2 H+ + NADH + Acetate  (cytosol)

9. ornithine transacetylase reversible (ORNTACr)
   L-Glutamate + N2-Acetyl-L-ornithine <-> N-Acetyl-L-glutamate + Ornithine  (cytosol)

10. MNXR6118
   dTDPglucose <-> dTDPgalactose  (cytosol)

11. MNXR33817
   CTP + D-Glucose 1-phosphate + H+ -> CDPglucose + Diphosphate  (cytosol)

12. acetohydroxy acid isomeroreductase (KARA1i)
   H+ + NADPH + (S)-2-Acetolactate -> NADP+ + (R)-2,3-Dihydroxy-3-methylbutanoate  (cytosol)

13. acetyl-CoA carboxylase, reversible reaction (ACCOACr)
   ATP + Acetyl-CoA + Bicarbonate <-> ADP + H+ + Malonyl-CoA + Phosphate  (cytosol)

14. BiomassSolubleP
   0.309673 Chlorophyll a + 0.0032588 5-Methyltetrahydrofolate + 0.000782257 Undecaprenyl diphosphate + 0.0985574 Spermidine + 0.0240303 Phylloquinone + 0.00143602 Succinyl-CoA + 0.00326318 5,10-Methylenetetrahydrofolate + 0.0032588 Reduced glutathione + 0.0032588 Heme O + 0.0032588 Heme A + 0.00326362 Protoheme + 0.00326318 FAD + 0.0032588 S-Adenosyl-L-methionine + 0.000652738 NADH + 0.0261098 NAD+ + 0.0048955 NADPH + 0.00163188 NADP+ + 0.00407715 Acetyl-CoA + 0.000456918 Malonyl-CoA + 0.00244775 CoA + 0.00326362 Riboflavin + 0.0032588 Adenosylcobalamin + 0.486189 Putrescine + 0.0032588 10-Formyltetrahydrofolate + 0.00326362 5,6,7,8-Tetrahydrofolate + 0.0032588 chorismate -> Biomass Soluble Pool  (cytosol)

15. B-ketotiolase (BKTIO_syn)
   2 Acetyl-CoA -> Acetoacetyl-CoA + CoA  (cytosol)

16. thiamine-phosphate kinase (TMPKr)
   ATP + Thiamin monophosphate <-> ADP + Thiamine diphosphate  (cytosol)

17. MNXR7081
   5-Guanidino-2-oxopentanoate -> 4-Guanidinobutanal + CO2  (cytosol)

18. 1-(5-phosphoribosyl)-5-[(5-phosphoribosylamino)methylideneamino)imidazole-4-carboxamide isomerase (irreversible) (PRMICIi)
   1-(5-Phosphoribosyl)-5-[(5-phosphoribosylamino)methylideneamino]imidazole-4-carboxamide -> 5-[(5-phospho-1-deoxyribulos-1-ylamino)methylideneamino]-1-(5-phosphoribosyl)imidazole-4-carboxamide  (cytosol)

19. ferredoxin_thioredoxin reductase (FTR), EC 1.8.7.2
   2 H+ + 2 Reduced ferredoxin + Oxidized thioredoxin -> 2 Oxidized ferredoxin + Reduced thioredoxin  (cytosol)

20. 23BDD
   R-Acetoin + NADPH + H+ <-> NADP+ + butane-2,3-diol  (cytosol)

21. ketol-acid reductoisomerase (2-Aceto-2-hydroxybutanoate) (KARA2i)
   H+ + NADPH + (S)-2-Aceto-2-hydroxybutanoate -> NADP+ + (R)-2,3-Dihydroxy-3-methylpentanoate  (cytosol)

22. MNXR15637
   5,10-Methenyltetrahydrofolate + N1-(5-Phospho-D-ribosyl)glycinamide + H2O -> 2 H+ + 5,6,7,8-Tetrahydrofolate + N2-Formyl-N1-(5-phospho-D-ribosyl)glycinamide  (cytosol)

23. MNXR33992
   H2O + L-Glutamate + H+ + 2,3,4,5-Tetrahydrodipicolinate -> LL-2,6-Diaminoheptanedioate + 2-Oxoglutarate  (cytosol)

24. ACONT1
   Citrate <-> H2O + cis-Aconitate  (cytosol)

25. ACONT2
   cis-Aconitate + H2O <-> Isocitrate  (cytosol)

26. shikimate dehydrogenase (SHK3D)
   H+ + NADPH + 3-Dehydroshikimate -> NADP+ + Shikimate  (cytosol)

27. Glycolate oxidase (nadh) (GLYCTO_syn)
   NAD+ + Glycolate -> H+ + NADH + Glyoxylate  (cytosol)

28. serine-glyoxilate aminotransferase(2) (SPT_syn2)
   L-Alanine + Glyoxylate <-> Pyruvate + Glycine  (cytosol)

29. BiomassProtein
   0.0849442 L-Alanine + 0.050423 L-Arginine + 0.0405602 L-Asparagine + 0.050323 L-Aspartate + 0.00996374 L-Cysteine + 0.0556556 L-Glutamine + 0.0605881 L-Glutamate + 0.0738726 Glycine + 0.018619 L-Histidine + 0.0628011 L-Isoleucine + 0.114131 L-Leucine + 0.0418688 L-Lysine + 0.0196255 L-Methionine + 0.040158 L-Phenylalanine + 0.0513274 L-Proline + 0.0580707 L-Serine + 0.0549512 L-Threonine + 0.0154991 L-Tryptophan + 0.0291865 L-Tyrosine + 0.0674315 L-Valine + 4.32 ATP + 4.32 H2O -> 4.32 ADP + 4.32 Phosphate + 4.32 H+ + Biomass Protein  (cytosol)

30. L-alanine dehydrogenase (ALAD_syn)
   H+ + NADH + Pyruvate + Ammonium -> NAD+ + H2O + L-Alanine  (cytosol)

31. Acetyl-CoA ACP transacylase (ACOATA_syn)
   acyl carrier protein + Acetyl-CoA <-> CoA + Acetyl-ACP  (cytosol)

32. Glucose-6-phosphate isomerase (2) (PGI2)
   D-Glucose 6-phosphate <-> D-Fructose 6-phosphate  (cytosol)

33. protochlorophyllide oxidoreductase (POR)
   H+ + NADPH + Protochlorophyllide -> NADP+ + Chlorophyllide a  (cytosol)

34. BiomassIon
   0.726986 potassium + 0.0488094 Ammonium + 0.0325395 magnesium + 0.0193863 Calcium + 0.0292857 Fe2+ + 0.0292857 Fe3+ + 0.0129242 Cu2+ + 0.0130144 Mn2+ + 0.0130157 Molybdate + 0.0130157 Co2+ + 0.0129242 Zinc + 0.0162712 Sulfate + 0.0162712 Phosphate + 0.0162712 Sodium -> Biomass Ion  (cytosol)

35. dihydoorotic acid dehydrogenase (DHORD)
   O2 + (S)-Dihydroorotate <-> Hydrogen peroxide + Orotate  (cytosol)

36. threonine-phosphate synthase (THRPS)
   ATP + L-Threonine -> ADP + H+ + L-Threonine O-3-phosphate  (cytosol)

37. 3-phosphoshikimate 1-carboxyvinyltransferase, irreversible (PSCVTi)
   Phosphoenolpyruvate + Shikimate 5-phosphate -> Phosphate + 5-O-(1-Carboxyvinyl)-3-phosphoshikimate  (cytosol)

38. BiomassDNA
   0.260952 dATP + 0.23825 dCTP + 0.238944 dGTP + 0.261854 dTTP + 3.36 ATP + 3.36 H2O -> 3.36 ADP + 3.36 Phosphate + 3.36 H+ + Diphosphate + Biomass DNA  (cytosol)

39. L-Arginine deiminase (ARGD)
   H2O + L-Arginine -> Ammonium + L-Citrulline  (cytosol)

40. BiomassRNA
   2.66686 ATP + 0.259035 UTP + 0.234046 CTP + 0.250058 GTP + 2.41 H2O -> 2.41 ADP + 2.41 Phosphate + 2.41 H+ + Diphosphate + Biomass RNA  (cytosol)

41. O-Acetyl-L-homoserine acetate-lyase (adding methanethiol) (METACH)
   Hydrogen sulfide + O Acetyl L homoserine -> H+ + Acetate + L-Homocysteine  (cytosol)

42. BiomassLPS
   Lipid A Disaccharide -> Biomass LPS  (cytosol)

43. 3-hydroxyisobutyrate dehydrogenase (HIBD_syn)
   NAD+ + 3-Hydroxy-2-methylpropanoate -> H+ + NADH + (S)-Methylmalonate semialdehyde  (cytosol)

44. BiomassPigment
   0.147453 gamma-Carotene + 0.31261 beta-Carotene + 0.265419 Zeaxanthin + 0.230031 Echinenone + 0.00132253 gamma-Tocopherol + 0.0240463 alpha-Tocopherol + 0.0204399 delta-Tocopherol + 0.00132253 beta-Tocopherol -> Biomass Pigment  (cytosol)

45. deoxyadenylate kinase (ADK_syn)
   ATP + dAMP <-> ADP + dADP  (cytosol)

46. glyceraldehyde-3-phosphate dehydrogenase (GAPDi)
   NAD+ + Phosphate + Glyceraldehyde 3-phosphate -> H+ + NADH + 3-Phospho-D-glyceroyl phosphate  (cytosol)

47. dethiobiotin synthase (DBTSr)
   ATP + CO2 + 7,8-Diaminononanoate <-> ADP + 3 H+ + Phosphate + Dethiobiotin  (cytosol)